Vitamin B6 metabolism in Geobacter sulfurreducens (strain DL-1 / KN400)
Subsystem of Path2Models BMID000000142315, a genome-scale metabolic model of Geobacter sulfurreducens (strain DL-1 / KN400). It holds 3 reactions and 3 genes.
The model assigns no subsystems; reactions are grouped by the KEGG pathway of their KEGG reaction, so a group may be only a fragment of its pathway. Arrows are two-way because the pipeline did not curate directions.

reaction | equation | compartment | EC | gene rule | PMID
MNXR56517_i: NAD-dependent threonine 4-phosphate dehydrogenase | 2 H(+) + NADH(2-) + (2S)-2-amino-3-oxo-4-(phosphonatooxy)butanoate <=> 4-(phosphonooxy)-L-threonine + NAD(+) | intracellular | 1.1.1.262 | KN400_0090 | -
MNXR239_i: O-Phospho-4-hydroxy-L-threonine phospho-lyase (adding water) | H2O + 4-(phosphonooxy)-L-threonine <=> 4-hydroxy-L-threonine + phosphate | intracellular | 4.2.3.1 | KN400_1717 | -
MNXR8716_i: pyridoxine 5'-phosphate synthase | H(+) + 2 H2O + pyridoxine 5'-phosphate(2-) + phosphate <=> 3-ammonio-2-oxopropyl phosphate(1-) + 1-deoxy-D-xylulose 5-phosphate(2-) | intracellular | 2.6.99.2 | KN400_1827 | -